Purine catabolism in Proteus mirabilis WGLW4
Subsystem of AGORA2 Proteus mirabilis WGLW4, a genome-scale metabolic model of Proteus mirabilis WGLW4, version 2.01. It holds 14 reactions and 16 genes.
Reactions are grouped by the subsystem they have in other AGORA2 strains.

1. 5aizc decarboxylase (5AIZCDC), EC 4.1.1.21
   5-amino-1-(5-phospho-D-ribosyl)imidazole-4-carboxylate + H+ => 5-amino-1-(5-phospho-D-ribosyl)imidazole + CO2  (cytoplasm)
   Genes: (HMPREF1310_RS04810 and HMPREF1310_RS04815) or HMPREF1310_RS04810 or HMPREF1310_RS04815 or WP_004248025.1 or HMPREF1310_RS10015
   MetaNetX MNXR81638

2. 5-Hydroxyisourate amidohydrolase (5HISAH)
   5-Hydroxyisourate + H2O <=> 5-Hydroxy-2-oxo-4-ureido-2,5-dihydro-1H-imidazole-5-carboxylate + H+  (cytoplasm)
   Genes: HMPREF1310_RS07355 or WP_004248354.1

3. Adenosine Deaminase (ADA), EC 3.5.4.4
   Adenosine + H2O + H+ => Inosine + Ammonium  (cytoplasm)
   Genes: HMPREF1310_RS09515
   Rhea 24411; KEGG R01560; MetaNetX MNXR95432

4. Purine-Nucleoside Phosphorylase (Inosine) (PUNP5), EC 2.4.2.1, 2.4.2.15
   Inosine + phosphate <=> Hypoxanthine + alpha-D-Ribose 1-phosphate  (cytoplasm)
   Genes: HMPREF1310_RS03565 or WP_004249423.1
   Rhea 27649; KEGG R01863; MetaNetX MNXR103347

5. Purine-Nucleoside Phosphorylase (Deoxyinosine) (PUNP6), EC 2.4.2.1, 2.4.2.4
   Deoxyinosine + phosphate <=> 2-Deoxy-D-ribose 1-phosphate + Hypoxanthine  (cytoplasm)
   Genes: HMPREF1310_RS03565 or WP_004249423.1
   Rhea 27753; KEGG R02748; MetaNetX MNXR103348

6. Purine-Nucleoside Phosphorylase (Deoxyadenosine) (PUNP2), EC 2.4.2.1
   2-deoxyadenosine + phosphate <=> 2-Deoxy-D-ribose 1-phosphate + Adenine  (cytoplasm)
   Genes: HMPREF1310_RS03565 or WP_004249423.1
   Rhea 27745; KEGG R02557; MetaNetX MNXR103344

7. Purine-Nucleoside Phosphorylase (Deoxyguanosine) (PUNP4), EC 2.4.2.1, 2.4.2.4
   Deoxyguanosine + phosphate <=> 2-Deoxy-D-ribose 1-phosphate + Guanine  (cytoplasm)
   Genes: HMPREF1310_RS03565 or WP_004249423.1
   Rhea 27741; KEGG R01969; MetaNetX MNXR103346

8. Guanine Deaminase (GUAD), EC 3.5.4.3
   Guanine + H2O + H+ => Ammonium + Xanthine  (cytoplasm)
   Genes: HMPREF1310_RS09515
   Rhea 14668; KEGG R01676; MetaNetX MNXR100464

9. Xanthine phosphoribosyltransferase, reversible (XPPTr), EC 2.4.2.22, 2.4.2.8
   Diphosphate + Xanthosine 5-phosphate <=> 5-Phospho-alpha-D-ribose 1-diphosphate + Xanthine  (cytoplasm)
   Genes: HMPREF1310_RS15060 or HMPREF1310_RS13665 or WP_004244790.1
   MetaNetX MNXR70076

10. Purine-Nucleoside Phosphorylase (Guanosine) (PUNP3), EC 2.4.2.1, 2.4.2.15
   Guanosine + phosphate <=> Guanine + alpha-D-Ribose 1-phosphate  (cytoplasm)
   Genes: HMPREF1310_RS03565 or WP_004249423.1
   Rhea 13236; KEGG R02147; MetaNetX MNXR103345

11. Purine nucleoside:orthophosphate ribosyltransferase (PNSDOPRT)
   Nebularine + phosphate <=> Purine + alpha-D-Ribose 1-phosphate  (cytoplasm)
   Genes: WP_004249423.1

12. 5-Nucleotidase (IMP) (NTD11), EC 3.1.3.5, 3.1.3.99
   H2O + IMP => Inosine + phosphate  (cytoplasm)
   Genes: HMPREF1310_RS15580 or HMPREF1310_RS04735
   Rhea 27721; KEGG R01126; MetaNetX MNXR102030

13. ureidoglycolate dehydrogenase (URDGLYCD), EC 1.1.1.154
   NAD+ + (-)-Ureidoglycolate => H+ + NADH + Oxalureate  (cytoplasm)
   Genes: HMPREF1310_RS12375 or WP_004252018.1 or HMPREF1310_RS12375 or WP_004252018.1
   MetaNetX MNXR5296

14. (S)-urdglyc[c]:nad[c]P+ oxidoreductase (URDGLYCR), EC 1.1.1.154
   NADP+ + (-)-Ureidoglycolate <=> H+ + NADPH + Oxalureate  (cytoplasm)
   Genes: HMPREF1310_RS12375 or WP_004252018.1 or WP_004252018.1 or HMPREF1310_RS12375
   MetaNetX MNXR6856